One subsystem of AGORA2 Salmonella enterica subsp enterica serovar Newport str SH111077, a genome-scale metabolic model of Salmonella enterica subsp enterica serovar Newport str SH111077, version 2.01: 9 reactions and 14 genes.

1. 2-Dehydro-3-deoxy-L-arabinonate hydro-lyase, EC 4.2.1.43
   2-Dehydro-3-deoxy-L-pentonate → 2,5-Dioxopentanoate + H2O  (cytosol)
   Genes: G206_RS39920 or WP_000048160.1

2. L-ascorbate 6-phosphate lactonase, EC 3.1.1.-
   L-ascorbate-6-phosphate + H2O → 3-keto-L-gulonate-6-phosphate + H+  (cytosol)
   Genes: G206_RS29210

3. galactarate dehydratase, EC 4.2.1.42
   D-Galactarate → 5-Dehydro-4-deoxy-D-glucarate + H2O  (cytosol)
   Genes: (G206_RS28620 or WP_000739136.1) or (G206_RS39860 or WP_000697840.1 or WP_001750946.1 or G206_RS44625)

4. 5-Dehydro-4-deoxy-D-glucarate hydro-lyase (decarboxylating), irreversible
   5-Dehydro-4-deoxy-D-glucarate + H+ → 2,5-Dioxopentanoate + CO2 + H2O  (cytosol)
   Genes: WP_000565902.1

5. 5-dehydro-4-deoxyglucarate aldolase, EC 4.1.2.20
   5-Dehydro-4-deoxy-D-glucarate → 2-Hydroxy-3-oxopropanoate + Pyruvate  (cytosol)
   Genes: G206_RS28615

6. 2-dehydro-3-deoxyglucarate aldolase (EC 4.1.2.20)
   2-Hydroxy-3-oxopropanoate + Pyruvate ⇌ 2-Dehydro-3-deoxy-D-glucarate  (cytosol)
   Genes: G206_RS28615

7. glucarate dehydratase, EC 4.2.1.40
   D-glucarate(2-) → 5-Dehydro-4-deoxy-D-glucarate + H2O  (cytosol)
   Genes: WP_000107113.1 or G206_RS33795

8. D-glucarate hydro-lyase, EC 4.2.1.40
   D-glucarate(2-) → 2-Dehydro-3-deoxy-D-glucarate + H2O  (cytosol)
   Genes: WP_000107113.1 or G206_RS33795

9. L-Gulono-1,4-lactone lactonohydrolase
   L-gulono-1,4-lactone + H2O ⇌ L-gulonate + H+  (cytosol)
   Genes: WP_000560527.1

Genes: G206_RS39920, WP_000048160.1, G206_RS28615, G206_RS29210, WP_000565902.1, G206_RS28620, WP_000739136.1, G206_RS39860, WP_000697840.1, WP_001750946.1, G206_RS44625, WP_000107113.1, G206_RS33795, WP_000560527.1

Subsystem: Ascorbate and aldarate metabolism